Aminobenzoate degradation in Peptoniphilus lacrimalis (metagenomic species pangenome msp_1057c)
Subsystem of Gut microbiome atlas model msp_1057c, a genome-scale metabolic model of Peptoniphilus lacrimalis (metagenomic species pangenome msp_1057c). It holds 3 reactions.
The model file names no subsystems; reactions are grouped by the subsystem or pathway that their identifiers have in BiGG, VMH, KEGG or MetaCyc, so a group may be only a fragment of its pathway.

1. Acylamide aminohydrolase, EC 3.5.1.4
   H2O + Benzamide -> NH3 + Benzoate  (cytosol)

2. Nitrile aminohydrolase, EC 3.5.5.1
   2 H2O + Cyanobenzene <-> NH3 + Benzoate  (cytosol)

3. 3-hydroxy-5-oxohexanoyl-CoA:acetate CoA-transferase, EC 2.8.3.8
   Acetyl-CoA + 3-Hydroxy-5-oxohexanoate <-> Acetate + 3-Hydroxy-5-oxohexanoyl-CoA  (cytosol)